160491.19 (emmamglass/PATHGENN): Lysine biosynthesis
Organism: Streptococcus pyogenes str. Manfredo
7 reactions and 9 genes.
The model file names no subsystems; reactions are grouped by the subsystem or pathway that their identifiers have in BiGG, VMH, KEGG or MetaCyc, so a group may be only a fragment of its pathway.
Gene identifiers with a prefix, such as stc:str1127, appear to be sequence matches in KEGG and can belong to other species.

reaction | equation | compartment | EC | gene rule | PMID
N-Succinyl-LL-2,6-diaminoheptanedioate amidohydrolase | N-Succinyl-L-2,6-diaminopimelate + H2O <=> LL-2,6-Diaminopimelate + Succinate | cytosol | 3.5.1.18 | stc:str1127 or seu:SEQ_0601 | -
LL-2,6-Diaminoheptanedioate 2-epimerase | LL-2,6-Diaminopimelate <=> meso-2,6-Diaminopimelate | cytosol | 5.1.1.7 | - | -
Udp-N-Acetylmuramoyl-L-Alanyl-D-Glutamate:(L)-Meso-2,6-Diaminoheptanedioate Gamma-Ligase (Adp-Forming) | meso-2,6-Diaminopimelate + ATP + UDP-N-acetylmuramoyl-L-alanyl-D-glutamate => UDP-N-acetylmuramoyl-L-alanyl-D-gamma-glutamyl-meso-2-6-diaminopimelate + ADP + Phosphate + H+ | cytosol | 6.3.2.13 | smur:BWP33_05770 | -
UDP-N-acetylmuramoyl-L-alanyl-D-glutamyl-meso-2,6-diaminopimeloyl-D-alanyl-D-alanine synthetase | UDP-N-acetylmuramoyl-L-alanyl-D-gamma-glutamyl-meso-2-6-diaminopimelate + ATP + Ala-Ala <=> ADP + Phosphate + H+ + UDP-N-acetylmuramoyl-L-alanyl-D-glutamyl-6-carboxy-L-lysyl-D-alanyl- D-alanine | cytosol | 6.3.2.10, 6.3.2.15 | halk:CUU95_12670 or slac:SKTS_14590 or spf:SpyM50703 | -
2-Aminoadipic Aminotransferase | L-2-Aminoadipate + 2-Oxoglutarate <=> 2-Oxoadipate + L-Glutamate | cytosol | 2.6.1.39 | hhl:Halha_1641 or psor:RSJ16_02955 or cfm:BJL90_12675 | -
N-Succinyl-L-2,6-Diaminoheptanedioate:2-Oxoglutarate Amino-Transferase | 2-Oxoglutarate + N-Succinyl-L-2,6-diaminopimelate <=> L-Glutamate + N-Succinyl-L-2-amino-6-oxopimelate | cytosol | 2.6.1.17 | - | -
Succinyl-Coa:2,3,4,5-Tetrahydropyridine-2,6-Dicarboxylate N-Succinyltransferase | tetrahydrodipicolinate + H2O + Succinyl-CoA <=> N-Succinyl-L-2-amino-6-oxopimelate + CoA | cytosol | 2.3.1.117 | - | -

Genes: stc:str1127, seu:SEQ_0601, halk:CUU95_12670, slac:SKTS_14590, spf:SpyM50703, hhl:Halha_1641, psor:RSJ16_02955, cfm:BJL90_12675, smur:BWP33_05770